A KEGG organism pathway
Organism: Vibrio cholerae O1 El Tor MS6 (Prokaryotes > Bacteria > other Gammaproteobacteria > Vibrio)
Genes are placed on KEGG's reference pathway by orthology. The organism may not use every step.

[Reactions]
Phenylpyruvate <=> L-Phenylalanine. L-Phenylalanine + 2-Oxoglutarate <=> Phenylpyruvate + L-Glutamate (R00694, EC 2.6.1.1, 2.6.1.57, 2.6.1.9). Catalysed by aspartate aminotransferase: MS6_A0565; histidinol-phosphate aminotransferase: MS6_0924; aromatic-amino-acid transaminase: MS6_1073.
D-Phenylalanine => Phenylpyruvate. D-Phenylalanine + H2O + Quinone <=> Phenylpyruvate + Ammonia + Hydroquinone (R01374, EC 1.4.5.1). Catalysed by D-amino-acid dehydrogenase: MS6_0596.
Phenylpyruvate => 2-Hydroxyphenylacetate. Phenylpyruvate + Oxygen <=> 2-Hydroxyphenylacetate + CO2 (R01372, EC 1.13.11.27). Catalysed by 4-hydroxyphenylpyruvate dioxygenase: MS6_1122.
L-Phenylalanine => N-Acetyl-L-phenylalanine. Acetyl-CoA + L-Phenylalanine <=> CoA + N-Acetyl-L-phenylalanine (R00693, EC 2.3.1.53). Catalysed by L-phenylalanine/L-methionine N-acetyltransferase: MS6_A0274.
L-Phenylalanine => 2-Phenylacetamide. L-Phenylalanine + Oxygen <=> 2-Phenylacetamide + CO2 (R00698, EC 1.11.1.21). Catalysed by catalase-peroxidase: MS6_1345.
L-Phenylalanine => L-Tyrosine. Tetrahydrobiopterin + L-Phenylalanine + Oxygen <=> Dihydrobiopterin + L-Tyrosine + H2O (R01795, EC 1.14.16.1). Catalysed by phenylalanine-4-hydroxylase: MS6_A0869.

The pathway described above: Phenylalanine metabolism - Vibrio cholerae O1 El Tor MS6
KEGG pathway vcs00360
Class: Metabolism > Amino acid metabolism
